filtered-Reactions.tbl (DriesClose/Validation-PaRMMoSaHN): FUCDEGRA-NP
Organism: an organism or community that the file does not name
4 reactions and 4 genes.

- NAD + 1,2-Ethanediol ⇌ H+ + NADH + Glycolaldehyde in the cytosol. 1,2-Ethanediol:NAD+ oxidoreductase (EC 1.1.1.77), encoded by EGBHEG_00960 or EGBHEG_12345 or EGBHEG_22150 or EGBHEG_23635. KEGG R01781; MetaNetX MNXR107167.
- NAD + 1,2-Propanediol ⇌ H+ + NADH + L-Lactaldehyde in the cytosol. Propane-1,2-diol:NAD+ oxidoreductase (EC 1.1.1.77), encoded by EGBHEG_00960 or EGBHEG_12345 or EGBHEG_22150 or EGBHEG_23635. KEGG R02257; MetaNetX MNXR107413.
- NAD + (2S)-propane-1,2-diol ⇌ H+ + NADH + L-Lactaldehyde in the cytosol. (S)-Propane-1,2-diol:NAD+ oxidoreductase (EC 1.1.1.77), encoded by EGBHEG_00960 or EGBHEG_12345 or EGBHEG_22150 or EGBHEG_23635.
- NAD + (R)-1,2-Propanediol ⇌ H+ + NADH + D-Lactaldehyde in the cytosol. (R)-Propane-1,2-diol:NAD+ oxidoreductase (EC 1.1.1.77), encoded by EGBHEG_00960 or EGBHEG_12345 or EGBHEG_22150 or EGBHEG_23635. KEGG R03080; MetaNetX MNXR95713.